One carbon pool by folate in Mycoplasmoides pneumoniae 54089
Subsystem of 1263756.3 (emmamglass/Bacterial_Pathogens_GENRE_Database), a genome-scale metabolic model of Mycoplasmoides pneumoniae 54089. It holds 10 reactions and 6 genes.
The model file names no subsystems; reactions are grouped by the subsystem or pathway that their identifiers have in BiGG, VMH, KEGG or MetaCyc, so a group may be only a fragment of its pathway.
Gene identifiers with a prefix, such as thef:E1B22_08265, appear to be sequence matches in KEGG and can belong to other species.

1. 10-Formyltetrahydrofolate:L-methionyl-tRNA N-formyltransferase (rxn30128_c), EC 2.1.2.9
   10-Formyltetrahydrofolate + L-Methionyl-tRNA ⇌ Tetrahydrofolate + N-Formylmethionyl-tRNA + H+  (cytosol)
   Genes: thef:E1B22_08265 or mpn:MPN543

2. 5,6,7,8-Tetrahydrofolate:Nadp+ Oxidoreductase (rxn12649_c), EC 1.5.1.3
   Folate + 2 NADPH + 2 H+ ⇌ 2 NADP + Tetrahydrofolate  (cytosol)
   Genes: mpn:MPN321 or miw:EER00_00670

3. 5,6,7,8-tetrahydrofolate:NADP+ oxidoreductase (rxn30104_c), EC 1.5.1.3
   NADP + Tetrahydrofolate ⇌ NADPH + H+ + Dihydrofolate  (cytosol)
   Genes: mpn:MPN321 or miw:EER00_00670

4. Dihydrofolate:NAD+ oxidoreductase (rxn01601_c), EC 1.5.1.3
   NAD + Dihydrofolate ⇌ NADH + H+ + Folate  (cytosol)
   Genes: mpn:MPN321 or miw:EER00_00670

5. 5,6,7,8-Tetrahydrofolate:NAD+ oxidoreductase (rxn14120_c), EC 1.5.1.3
   2 NAD + Tetrahydrofolate ⇌ 2 NADH + 2 H+ + Folate  (cytosol)
   Genes: mpn:MPN321 or miw:EER00_00670

6. Dihydrofolate:NADP+ oxidoreductase (rxn01602_c), EC 1.5.1.3
   NADP + Dihydrofolate ⇌ NADPH + H+ + Folate  (cytosol)
   Genes: mpn:MPN321 or miw:EER00_00670

7. 5,6,7,8-Tetrahydrofolate:NAD+ oxidoreductase (rxn32434_c), EC 1.5.1.3
   NADH + H+ + Dihydrofolate ⇌ NAD + Tetrahydrofolate  (cytosol)
   Genes: mpn:MPN321 or miw:EER00_00670

8. Methenyltetrahydrofolate Cyclohydrolase (rxn35246_c), EC 3.5.4.9
   H+ + 10-Formyltetrahydrofolate ⇌ 5-10-Methenyltetrahydrofolate + H2O  (cytosol)
   Genes: mpn:MPN017

9. Methylenetetrahydrofolate Dehydrogenase (Nadp+) (rxn32777_c), EC 1.5.1.5
   NADPH + 5-10-Methenyltetrahydrofolate ⇌ NADP + 5-10-Methylenetetrahydrofolate  (cytosol)
   Genes: mpn:MPN017

10. 5-Formyltetrahydrofolate Cyclo-Ligase (rxn32228_c), EC 6.3.3.2
   ATP + 5-Formyltetrahydrofolate → ADP + Phosphate + 5-10-Methenyltetrahydrofolate  (cytosol)
   Genes: mpn:MPN348